One subsystem of KBase model GCF_000024945.1, a genome-scale metabolic model of Veillonella parvula DSM 2008: 3 reactions and 2 genes.
The model file names no subsystems; reactions are grouped by the subsystem or pathway that their identifiers have in BiGG, VMH, KEGG or MetaCyc, so a group may be only a fragment of its pathway.

1. UTP:alpha-D-glucose-1-phosphate uridylyltransferase, EC 2.7.7.9
   UTP + Glucose-1-phosphate ⇌ PPi + UDP-glucose  (cytosol)
   Genes: VPAR_RS03285

2. L-Arabitol:NADP+ 1-oxidoreductase, EC 1.1.1.21
   NADP + L-Lyxitol ⇌ NADPH + H+ + L-Arabinose  (cytosol)
   Genes: VPAR_RS08400

3. 2,5-dioxopentanoate:NADP+ 5-oxidoreductase, EC 1.2.1.26, 1.2.1.3
   H2O + NADP + 2,5-Dioxopentanoate → NADPH + 2-Oxoglutarate + 2 H+  (cytosol)

Subsystem: Pentose and glucuronate interconversions